Murein Biosynthesis in Acaryochloris marina MBIC11017
Subsystem of EMBL GEMs Acaryochloris marina MBIC11017, a genome-scale metabolic model of Acaryochloris marina MBIC11017. It holds 11 reactions and 6 genes.
The model file names no subsystems; reactions are grouped by the subsystem or pathway that their identifiers have in BiGG, VMH, KEGG or MetaCyc, so a group may be only a fragment of its pathway.

1. Murein D,D-carboxypeptidase (murein5p3p) (periplasm) (MDDCP5pp), EC 3.4.16.4
   H2O + Two linked disacharide pentapeptide and tripeptide murein units (uncrosslinked, middle of chain) → D-Alanine + Two linked disacharide tetrapeptide and tripeptide murein units (uncrosslinked, middle of chain)  (periplasm)
   Genes: WP_012162357.1 or WP_012163551.1 or WP_012167050.1

2. Murein polymerizing transglycosylase (MPTG)
   2 Undecaprenyl-diphospho-N-acetylmuramoyl-(N-acetylglucosamine)-L-ala-D-glu-meso-2,6-diaminopimeloyl-D-ala-D-ala [cytosol] → 2 H+ [cytosol] + 2 Undecaprenyl diphosphate [cytosol] + Two linked disacharide pentapeptide murein units (uncrosslinked, middle of chain) [periplasm]
   Genes: WP_012163741.1 or WP_012167353.1

3. Murein crosslinking transpeptidase 1A:(A2pm->D-ala) (periplasm) (MCTP1App)
   Two linked disacharide pentapeptide murein units (uncrosslinked, middle of chain) → D-Alanine + Two disacharide linked murein units, pentapeptide crosslinked tetrapeptide (A2pm->D-ala) (middle of chain)  (periplasm)
   Genes: WP_012163830.1

4. Murein D,D-carboxypeptidase (murein5px4p) (periplasm) (MDDCP1pp), EC 3.4.16.4
   H2O + Two disacharide linked murein units, pentapeptide crosslinked tetrapeptide (A2pm->D-ala) (middle of chain) → D-Alanine + Two disacharide linked murein units, tetrapeptide corsslinked tetrapeptide (A2pm->D-ala) (middle of chain)  (periplasm)
   Genes: WP_012162357.1 or WP_012163551.1 or WP_012167050.1

5. Murein crosslinking transpeptidase 1B:(A2pm->A2pm) (periplasm) (MCTP1Bpp)
   Two linked disacharide pentapeptide murein units (uncrosslinked, middle of chain) → D-Alanyl-D-alanine + Two disacharide linked murein units, pentapeptide corsslinked tripeptide (A2pm->A2pm) (middle of chain)  (periplasm)
   Genes: WP_012163830.1

6. Murein L,D-carboxypeptidase (murein5px3p) (periplasm) (MLDCP3App), EC 3.4.17.13
   H2O + Two disacharide linked murein units, pentapeptide corsslinked tripeptide (A2pm->A2pm) (middle of chain) → D-Alanyl-D-alanine + Two disacharide linked murein units, tripeptide crosslinked tripeptide (A2pm->A2pm) (middle of chain)  (periplasm)

7. Murein D,D-carboxypeptidase (murein5p5p) (periplasm) (MDDCP3pp), EC 3.4.16.4
   H2O + Two linked disacharide pentapeptide murein units (uncrosslinked, middle of chain) → D-Alanine + Two linked disacharide pentapeptide and tetrapeptide murein units (uncrosslinked, middle of chain)  (periplasm)
   Genes: WP_012162357.1 or WP_012163551.1 or WP_012167050.1

8. Murein D,D-carboxypeptidase (murein5p4p) (periplasm) (MDDCP4pp), EC 3.4.16.4
   H2O + Two linked disacharide pentapeptide and tetrapeptide murein units (uncrosslinked, middle of chain) → D-Alanine + Two linked disacharide tetrapeptide murein units (uncrosslinked, middle of chain)  (periplasm)
   Genes: WP_012162357.1 or WP_012163551.1 or WP_012167050.1

9. Murein polymerizing transglycosylase 2 (three linked units) (MPTG2)
   Undecaprenyl-diphospho-N-acetylmuramoyl-(N-acetylglucosamine)-L-ala-D-glu-meso-2,6-diaminopimeloyl-D-ala-D-ala [cytosol] + Two linked disacharide pentapeptide murein units (uncrosslinked, middle of chain) [periplasm] → H+ [cytosol] + Undecaprenyl diphosphate [cytosol] + Three linked disacharide pentapeptide murein units (uncrosslinked, middle of chain) [periplasm]

10. Murein crosslinking transpeptidase 1A:(A2pm->D-ala) (periplasm) (MCTP2App)
   Three linked disacharide pentapeptide murein units (uncrosslinked, middle of chain) → 2 D-Alanine + Three disacharide linked murein units (pentapeptide crosslinked tetrapeptide (A2pm->D-ala) tetrapeptide corsslinked tetrapeptide (A2pm->D-ala)) (middle of chain)  (periplasm)
   Genes: WP_012163830.1

11. Murein D,D-carboxypeptidase (murein5px4px4p) (periplasm) (MDDCP2pp), EC 3.4.16.4
   H2O + Three disacharide linked murein units (pentapeptide crosslinked tetrapeptide (A2pm->D-ala) tetrapeptide corsslinked tetrapeptide (A2pm->D-ala)) (middle of chain) → D-Alanine + Three disacharide linked murein units (tetrapeptide crosslinked tetrapeptide (A2pm->D-ala) & tetrapeptide corsslinked tetrapeptide (A2pm->D-ala)) (middle of chain)  (periplasm)
   Genes: WP_012162357.1 or WP_012163551.1 or WP_012167050.1

Genes: WP_012163830.1, WP_012162357.1, WP_012163551.1, WP_012167050.1, WP_012163741.1, WP_012167353.1